A KEGG organism pathway
Organism: Listeria monocytogenes J1-220 (serotype 4b) (Prokaryotes > Bacteria > Bacilli > Listeria)
Projected from a reference pathway through KEGG orthologs, so not all of it need apply to this organism.
Only part of this genome's gene assignments is listed here.

Reactions:
- Catechol => 2-Hydroxymuconate semialdehyde. Catechol + Oxygen <=> 2-Hydroxymuconate semialdehyde (R00816, EC 1.13.11.2). Catalysed by catechol 2,3-dioxygenase: LM1816_00110.
- 2-Hydroxymuconate <=> gamma-Oxalocrotonate (R03966, EC 5.3.2.6). Catalysed by 4-oxalocrotonate tautomerase: LM1816_15967.
- Acetoacetyl-CoA => Acetyl-CoA. 2 Acetyl-CoA <=> CoA + Acetoacetyl-CoA (R00238, EC 2.3.1.9). Catalysed by acetyl-CoA C-acetyltransferase: LM1816_05925.
- 3-Sulfocatechol => 2-Hydroxymuconate. 3-Sulfocatechol + Oxygen + H2O <=> 2-Hydroxymuconate + Sulfite (R07795, EC 1.13.11.2). Catalysed by catechol 2,3-dioxygenase: LM1816_00110.

This pathway is Benzoate degradation - Listeria monocytogenes J1-220 (serotype 4b).
KEGG pathway lmoz00362
Class: Metabolism > Xenobiotics biodegradation and metabolism
